# Metabolic pathways - Streptomyces viridifaciens (part 9 of 9)
KEGG pathway svr01100
Organism: Streptomyces viridifaciens (Prokaryotes > Bacteria > Actinomycetota > Streptomyces)
Genes are placed on KEGG's reference pathway by orthology. The organism may not use every step.

## Further reactions
  Dolichyl phosphate D-mannose <=> GDP-mannose + Dolichyl phosphate. GDP-mannose + Dolichyl phosphate <=> GDP + Dolichyl phosphate D-mannose (R01009, EC 2.4.1.83). Catalysed by dolichol-phosphate mannosyltransferase: CP971_01480, CP971_16640.
  D-Ribose <=> D-Ribose 5-phosphate. ATP + D-Ribose <=> ADP + D-Ribose 5-phosphate (R01051, EC 2.7.1.15). Catalysed by ribokinase: CP971_04810.
  Butanal <=> Butanoyl-CoA. Butanal + CoA + NAD+ <=> Butanoyl-CoA + NADH + H+ (R01172, EC 1.2.1.10). Catalysed by acetaldehyde dehydrogenase / alcohol dehydrogenase: CP971_01255.
  5-Methylcytosine <=> Thymine. 5-Methylcytosine + H2O <=> Thymine + Ammonia (R01411, EC 3.5.4.1). Catalysed by cytosine/creatinine deaminase: CP971_19395.
  Cob(I)alamin <=> Cobamide coenzyme. ATP + Cob(I)alamin <=> Triphosphate + Cobamide coenzyme (R01492, EC 2.5.1.17). Catalysed by cob(I)alamin adenosyltransferase: CP971_11885; cob(I)alamin adenosyltransferase: cobO.
  Deoxycytidine <=> dCMP. dCMP + H2O <=> Deoxycytidine + Orthophosphate (R01664, EC 3.1.3.5). Catalysed by 5'-nucleotidase: CP971_14855; 5'-nucleotidase: CP971_21555.
  Pyridoxal <=> Pyridoxine. Pyridoxine + NADP+ <=> Pyridoxal + NADPH + H+ (R01708, EC 1.1.1.65). Catalysed by pyridoxine 4-dehydrogenase: CP971_00045, CP971_30925, CP971_32640.
  Pyridoxal <=> Pyridoxamine. Pyridoxamine + H2O + Oxygen <=> Pyridoxal + Ammonia + Hydrogen peroxide (R01710, EC 1.4.3.5). Catalysed by pyridoxamine 5'-phosphate oxidase: pdxH, CP971_17145.
  Pyridoxal <=> Pyridoxine. Pyridoxine + Oxygen <=> Pyridoxal + Hydrogen peroxide (R01711, EC 1.4.3.5). Catalysed by pyridoxamine 5'-phosphate oxidase: pdxH, CP971_17145.
  (R)-S-Lactoylglutathione <=> (R)-Lactate. (R)-S-Lactoylglutathione + H2O <=> Glutathione + (R)-Lactate (R01736, EC 3.1.2.6). Catalysed by hydroxyacylglutathione hydrolase: CP971_27165.
  O-Acetyl-L-homoserine <=> L-Homoserine. Acetyl-CoA + L-Homoserine <=> CoA + O-Acetyl-L-homoserine (R01776, EC 2.3.1.31). Catalysed by homoserine O-acetyltransferase/O-succinyltransferase: CP971_33660.
  O-Acetyl-L-homoserine <=> L-Homocysteine. O-Acetyl-L-homoserine + Thiosulfate + Thioredoxin + H+ <=> L-Homocysteine + Sulfite + Thioredoxin disulfide + Acetate (R02026). Catalysed by cystathionine gamma-synthase: CP971_13300.
  Imidazole-4-acetaldehyde <=> Imidazole-4-acetate. Imidazole-4-acetaldehyde + NAD+ + H2O <=> Imidazole-4-acetate + NADH + H+ (R04065, EC 1.2.1.3). Catalysed by aldehyde dehydrogenase (NAD+): CP971_09990, CP971_20365, CP971_24980.
  N-Methylhistamine <=> Methylimidazole acetaldehyde. N-Methylhistamine + H2O + Oxygen <=> Methylimidazole acetaldehyde + Ammonia + Hydrogen peroxide (R04674, EC 1.4.3.4). Catalysed by monoamine oxidase: CP971_02135, CP971_15310.
  Mannitol <=> D-Mannitol 1-phosphate. D-Mannitol 1-phosphate + H2O <=> Mannitol + Orthophosphate (R02167, EC 3.1.3.22). Catalysed by mannitol-1-/sugar-/sorbitol-6-phosphatase: CP971_13005.
  Nicotinamide-beta-riboside <=> Nicotinamide. Nicotinamide-beta-riboside + Orthophosphate <=> Nicotinamide + alpha-D-Ribose 1-phosphate (R02294, EC 2.4.2.1). Catalysed by purine-nucleoside phosphorylase: CP971_20385.
  Nicotinamide-beta-riboside <=> Nicotinamide D-ribonucleotide. Nicotinamide D-ribonucleotide + H2O <=> Nicotinamide-beta-riboside + Orthophosphate (R02323, EC 3.1.3.5). Catalysed by 5'-nucleotidase: CP971_14855; 5'-nucleotidase: CP971_21555.
  Nicotinamide D-ribonucleotide <=> NAD+. NAD+ + H2O <=> AMP + Nicotinamide D-ribonucleotide (R00103, EC 3.6.1.22). Catalysed by NAD+ diphosphatase: CP971_12600.
  Nicotinamide D-ribonucleotide <=> NAD+. ATP + Nicotinamide D-ribonucleotide <=> Diphosphate + NAD+ (R00137, EC 2.7.7.18). Catalysed by nicotinate-nucleotide adenylyltransferase: CP971_22665.
  Nicotinamide D-ribonucleotide <=> Nicotinate D-ribonucleotide. Nicotinamide D-ribonucleotide + H2O <=> Nicotinate D-ribonucleotide + Ammonia (R02322, EC 3.5.1.42). Catalysed by nicotinamide-nucleotide amidase: CP971_10765.
  Deoxycytidine <=> Deoxyuridine. Deoxycytidine + H2O <=> Deoxyuridine + Ammonia (R02485, EC 3.5.4.5). Catalysed by cytidine deaminase: CP971_20270.
  Deoxyuridine <=> dUMP. ATP + Deoxyuridine <=> ADP + dUMP (R02099, EC 2.7.1.21). Catalysed by thymidine kinase: CP971_10330.
  Deoxyuridine <=> dUMP. dUMP + H2O <=> Deoxyuridine + Orthophosphate (R02102, EC 3.1.3.5). Catalysed by 5'-nucleotidase: CP971_14855; 5'-nucleotidase: CP971_21555.
  Deoxyuridine <=> Uracil. Deoxyuridine + Orthophosphate <=> Uracil + 2-Deoxy-D-ribose 1-phosphate (R02484, EC 2.4.2.4, 2.4.2.1). Catalysed by thymidine phosphorylase: CP971_20275; purine-nucleoside phosphorylase: CP971_20385.
  beta-D-Fructose 6-phosphate <=> alpha-D-Glucose 6-phosphate. alpha-D-Glucose 6-phosphate <=> beta-D-Fructose 6-phosphate (R02740, EC 5.3.1.9). Catalysed by glucose-6-phosphate isomerase: CP971_21810.
  2-Deoxy-D-ribose 5-phosphate <=> D-Glyceraldehyde 3-phosphate. 2-Deoxy-D-ribose 5-phosphate <=> D-Glyceraldehyde 3-phosphate + Acetaldehyde (R01066, EC 4.1.2.4). Catalysed by deoxyribose-phosphate aldolase: deoC (CP971_20370).
  2-Deoxy-D-ribose 5-phosphate <=> Deoxyribose. 2-Deoxy-D-ribose 5-phosphate + ADP <=> Deoxyribose + ATP (R02750, EC 2.7.1.15). Catalysed by ribokinase: CP971_04810.
  3-Oxoacyl-[acyl-carrier protein] <=> (3R)-3-Hydroxyacyl-[acyl-carrier protein]. (3R)-3-Hydroxyacyl-[acyl-carrier protein] + NADP+ <=> 3-Oxoacyl-[acyl-carrier protein] + NADPH + H+ (R02767, EC 1.1.1.100). Catalysed by 3-oxoacyl-[acyl-carrier protein] reductase: CP971_02640, CP971_03745, CP971_05095, CP971_05620, CP971_08050, fabG, CP971_08800, CP971_15165, CP971_15650, CP971_26820.
  UDP-N-acetylmuramoyl-L-alanine <=> UDP-N-acetylmuramoyl-L-alanyl-D-glutamate. ATP + UDP-N-acetylmuramoyl-L-alanine + D-Glutamate <=> ADP + Orthophosphate + UDP-N-acetylmuramoyl-L-alanyl-D-glutamate (R02783, EC 6.3.2.9). Catalysed by UDP-N-acetylmuramoylalanine--D-glutamate ligase: CP971_24645.
  UDP-N-acetylmuramoyl-L-alanyl-gamma-D-glutamyl-L-lysine <=> UDPMurNAc(oyl-L-Ala-D-gamma-Glu-L-Lys-D-Ala-D-Ala). ATP + UDP-N-acetylmuramoyl-L-alanyl-gamma-D-glutamyl-L-lysine + D-Alanyl-D-alanine <=> ADP + Orthophosphate + UDPMurNAc(oyl-L-Ala-D-gamma-Glu-L-Lys-D-Ala-D-Ala) (R04573, EC 6.3.2.10). Catalysed by UDP-N-acetylmuramoyl-tripeptide--D-alanyl-D-alanine ligase: murF.
  UDPMurNAc(oyl-L-Ala-D-gamma-Glu-L-Lys-D-Ala-D-Ala) <=> MurAc(oyl-L-Ala-D-gamma-Glu-L-Lys-D-Ala-D-Ala)-diphospho-undecaprenol. UDPMurNAc(oyl-L-Ala-D-gamma-Glu-L-Lys-D-Ala-D-Ala) + di-trans,poly-cis-Undecaprenyl phosphate <=> UMP + MurAc(oyl-L-Ala-D-gamma-Glu-L-Lys-D-Ala-D-Ala)-diphospho-undecaprenol (R05629, EC 2.7.8.13). Catalysed by phospho-N-acetylmuramoyl-pentapeptide-transferase: CP971_24640.
  MurAc(oyl-L-Ala-D-gamma-Glu-L-Lys-D-Ala-D-Ala)-diphospho-undecaprenol <=> Undecaprenyl-diphospho-N-acetylmuramoyl-(N-acetylglucosamine)-L-alanyl-gamma-D-glutamyl-L-lysyl-D-alanyl-D-alanine. MurAc(oyl-L-Ala-D-gamma-Glu-L-Lys-D-Ala-D-Ala)-diphospho-undecaprenol + UDP-N-acetyl-alpha-D-glucosamine <=> Undecaprenyl-diphospho-N-acetylmuramoyl-(N-acetylglucosamine)-L-alanyl-gamma-D-glutamyl-L-lysyl-D-alanyl-D-alanine + UDP (R05662, EC 2.4.1.227). Catalysed by UDP-N-acetylglucosamine--N-acetylmuramyl-(pentapeptide) pyrophosphoryl-undecaprenol N-acetylglucosamine transferase: CP971_05405, murG.
  Undecaprenyl-diphospho-N-acetylmuramoyl-(N-acetylglucosamine)-L-alanyl-gamma-D-glutamyl-L-lysyl-D-alanyl-D-alanine <=> Undecaprenyl-diphospho-N-acetylmuramoyl-(N-acetylglucosamine)-L-alanyl-D-isoglutaminyl-L-lysyl-D-alanyl-D-alanine. ATP + Undecaprenyl-diphospho-N-acetylmuramoyl-(N-acetylglucosamine)-L-alanyl-gamma-D-glutamyl-L-lysyl-D-alanyl-D-alanine + Ammonia <=> ADP + Orthophosphate + Undecaprenyl-diphospho-N-acetylmuramoyl-(N-acetylglucosamine)-L-alanyl-D-isoglutaminyl-L-lysyl-D-alanyl-D-alanine (R05030, EC 6.3.5.13). Catalysed by lipid II isoglutaminyl synthase (glutamine-hydrolysing): CP971_03705; lipid II isoglutaminyl synthase (glutamine-hydrolysing): CP971_03700.
  XTP <=> Xanthosine 5'-phosphate. XTP + H2O <=> Xanthosine 5'-phosphate + Diphosphate (R02720, EC 3.6.1.66). Catalysed by XTP/dITP diphosphohydrolase: rdgB.
  5-Hydroxyindoleacetaldehyde <=> Serotonin. Serotonin + H2O + Oxygen <=> 5-Hydroxyindoleacetaldehyde + Ammonia + Hydrogen peroxide (R02908, EC 1.4.3.4). Catalysed by monoamine oxidase: CP971_02135, CP971_15310.
  Pantetheine <=> Pantetheine 4'-phosphate. ATP + Pantetheine <=> ADP + Pantetheine 4'-phosphate (R02971, EC 2.7.1.33). Catalysed by type I pantothenate kinase: CP971_19875; type III pantothenate kinase: CP971_18690.
  UDP-N-acetylmuramoyl-L-alanine <=> UDP-N-acetylmuramate. ATP + UDP-N-acetylmuramate + L-Alanine <=> ADP + Orthophosphate + UDP-N-acetylmuramoyl-L-alanine (R03193, EC 6.3.2.8). Catalysed by UDP-N-acetylmuramate--alanine ligase: CP971_09530.
  O-Acetyl-L-homoserine <=> L-Cystathionine. O-Acetyl-L-homoserine + L-Cysteine <=> L-Cystathionine + Acetate (R03217, EC 2.5.1.48). Catalysed by cystathionine gamma-synthase: CP971_13300.
  4-Trimethylammoniobutanal <=> 4-Trimethylammoniobutanoate. 4-Trimethylammoniobutanal + NAD+ + H2O <=> 4-Trimethylammoniobutanoate + NADH + H+ (R03283, EC 1.2.1.3). Catalysed by aldehyde dehydrogenase (NAD+): CP971_09990, CP971_20365, CP971_24980.
  4-Trimethylammoniobutanoate <=> Carnitine. 4-Trimethylammoniobutanoate + 2-Oxoglutarate + Oxygen <=> Carnitine + Succinate + CO2 (R02397, EC 1.14.11.1). Catalysed by gamma-butyrobetaine dioxygenase: CP971_09120.
  2-Carboxy-2,5-dihydro-5-oxofuran-2-acetate <=> 2-Oxo-2,3-dihydrofuran-5-acetate. 2-Carboxy-2,5-dihydro-5-oxofuran-2-acetate <=> 2-Oxo-2,3-dihydrofuran-5-acetate + CO2 (R03470, EC 4.1.1.44). Catalysed by 4-carboxymuconolactone decarboxylase: CP971_00345, CP971_05980.
  2',3'-Cyclic AMP <=> 3'-AMP. 2',3'-Cyclic AMP + H2O <=> 3'-AMP (R03537, EC 3.1.4.16). Catalysed by 2',3'-cyclic-nucleotide 2'-phosphodiesterase / 3'-nucleotidase: CP971_25000.
  3'-AMP <=> Adenosine. 3'-AMP + H2O <=> Adenosine + Orthophosphate (R01562, EC 3.1.3.6). Catalysed by 2',3'-cyclic-nucleotide 2'-phosphodiesterase / 3'-nucleotidase: CP971_25000.
  2',3'-Cyclic UMP <=> 3'-UMP. 2',3'-Cyclic UMP + H2O <=> 3'-UMP (R03538, EC 3.1.4.16). Catalysed by 2',3'-cyclic-nucleotide 2'-phosphodiesterase / 3'-nucleotidase: CP971_25000.
  3'-UMP <=> Uridine. 3'-UMP + H2O <=> Uridine + Orthophosphate (R01877, EC 3.1.3.6). Catalysed by 2',3'-cyclic-nucleotide 2'-phosphodiesterase / 3'-nucleotidase: CP971_25000.
  Carbamate <=> Carbamoyl phosphate. ATP + Carbamate <=> ADP + Carbamoyl phosphate (R01395, EC 2.7.2.2, 6.3.5.5). Catalysed by carbamate kinase: CP971_01290; carbamoyl-phosphate synthase large subunit: CP971_05420, CP971_27350; carbamoyl-phosphate synthase small subunit: CP971_27345.
  D-Allose 6-phosphate <=> D-Allulose 6-phosphate (R09030, EC 5.3.1.6). Catalysed by ribose 5-phosphate isomerase B: CP971_22475.
  L-Selenocysteine <=> L-Alanine + Hydrogen selenide. L-Selenocysteine + Reduced acceptor <=> Hydrogen selenide + L-Alanine + Acceptor (R03599, EC 4.4.1.16). Catalysed by cysteine desulfurase / selenocysteine lyase: CP971_09320, CP971_11435, sufS (CP971_31690).
  5,6-Dihydroxyindole <=> Indole-5,6-quinone. 2 5,6-Dihydroxyindole + Oxygen <=> 2 Indole-5,6-quinone + 2 H2O (R04884, EC 1.14.18.1). Catalysed by tyrosinase: CP971_32975.
  Aminoacetone <=> Methylglyoxal. Aminoacetone + H2O + Oxygen <=> Methylglyoxal + Ammonia + Hydrogen peroxide (R02529, EC 1.4.3.4). Catalysed by monoamine oxidase: CP971_02135, CP971_15310.
  Phylloquinone <=> Phylloquinol. Phylloquinone + NADH + H+ <=> Phylloquinol + NAD+ (R03816, EC 1.6.5.2). Catalysed by NAD(P)H dehydrogenase (quinone): CP971_09935, CP971_13555; NAD(P)H dehydrogenase (quinone): CP971_13850, CP971_30840.
  Glutaminyl-tRNA <=> L-Glutamyl-tRNA(Gln). Glutaminyl-tRNA + L-Glutamate + Orthophosphate + ADP <=> L-Glutamyl-tRNA(Gln) + L-Glutamine + ATP + H2O (R03905, EC 6.3.5.7). Catalysed by aspartyl-tRNA(Asn)/glutamyl-tRNA(Gln) amidotransferase subunit A: gatA (CP971_11395); aspartyl-tRNA(Asn)/glutamyl-tRNA(Gln) amidotransferase subunit B: gatB (CP971_11385); aspartyl-tRNA(Asn)/glutamyl-tRNA(Gln) amidotransferase subunit C: gatC (CP971_11400).
  2',3'-Cyclic CMP <=> 3'-CMP. 2',3'-Cyclic CMP + H2O <=> 3'-CMP (R03929, EC 3.1.4.16). Catalysed by 2',3'-cyclic-nucleotide 2'-phosphodiesterase / 3'-nucleotidase: CP971_25000.
  3'-CMP <=> Cytidine. 3'-CMP + H2O <=> Cytidine + Orthophosphate (R02370, EC 3.1.3.6). Catalysed by 2',3'-cyclic-nucleotide 2'-phosphodiesterase / 3'-nucleotidase: CP971_25000.
  3-Hydroxyisovaleryl-CoA <=> 3-Methylcrotonyl-CoA. 3-Hydroxyisovaleryl-CoA <=> 3-Methylcrotonyl-CoA + H2O (R04137, EC 4.2.1.17). Catalysed by enoyl-CoA hydratase: CP971_06685; 3-hydroxyacyl-CoA dehydrogenase / enoyl-CoA hydratase / 3-hydroxybutyryl-CoA epimerase: CP971_25990.
  Globoside <=> alpha-D-Galactosyl-(1->4)-beta-D-galactosyl-(1->4)-beta-D-glucosyl-(1<->1)-ceramide. alpha-D-Galactosyl-(1->4)-beta-D-galactosyl-(1->4)-beta-D-glucosyl-(1<->1)-ceramide + N-Acetyl-D-galactosamine <=> Globoside + H2O (R04184, EC 3.2.1.52). Catalysed by hexosaminidase: CP971_21010.
  alpha-D-Galactosyl-(1->4)-beta-D-galactosyl-(1->4)-beta-D-glucosyl-(1<->1)-ceramide <=> Lactosylceramide. alpha-D-Galactosyl-(1->4)-beta-D-galactosyl-(1->4)-beta-D-glucosyl-(1<->1)-ceramide + H2O <=> D-Galactose + Lactosylceramide (R03618, EC 3.2.1.22). Catalysed by alpha-galactosidase: CP971_28185, CP971_31965, CP971_31970, CP971_33055.
  (2S,3S)-3-Hydroxy-2-methylbutanoyl-CoA <=> 2-Methylacetoacetyl-CoA. (2S,3S)-3-Hydroxy-2-methylbutanoyl-CoA + NAD+ <=> 2-Methylacetoacetyl-CoA + NADH + H+ (R04203, EC 1.1.1.35). Catalysed by 3-hydroxyacyl-CoA dehydrogenase / enoyl-CoA hydratase / 3-hydroxybutyryl-CoA epimerase: CP971_25990.
  (2S,3S)-3-Hydroxy-2-methylbutanoyl-CoA <=> 2-Methylbut-2-enoyl-CoA. (2S,3S)-3-Hydroxy-2-methylbutanoyl-CoA <=> 2-Methylbut-2-enoyl-CoA + H2O (R04204, EC 4.2.1.17). Catalysed by enoyl-CoA hydratase: CP971_06685; 3-hydroxyacyl-CoA dehydrogenase / enoyl-CoA hydratase / 3-hydroxybutyryl-CoA epimerase: CP971_25990.
  2-Methylbut-2-enoyl-CoA <=> (S)-2-Methylbutanoyl-CoA. (S)-2-Methylbutanoyl-CoA + Acceptor <=> 2-Methylbut-2-enoyl-CoA + Reduced acceptor (R03172, EC 1.3.8.5, 1.3.8.7). Catalysed by acyl-CoA dehydrogenase: CP971_06645, CP971_30800; short-chain 2-methylacyl-CoA dehydrogenase: CP971_21915.
  O-1-Alk-1-enyl-2-acyl-sn-glycero-3-phosphoethanolamine <=> 1-Alkenyl-2-acylglycerol. O-1-Alk-1-enyl-2-acyl-sn-glycero-3-phosphoethanolamine + H2O <=> 1-Alkenyl-2-acylglycerol + Ethanolamine phosphate (R07381, EC 3.1.4.3). Catalysed by phospholipase C: CP971_01500, CP971_02780, CP971_21755, CP971_28115, CP971_31685.
  N-Acetyl-D-galactosaminyl-(N-acetylneuraminyl)-D-galactosyl-D-glucosylceramide <=> GM3. N-Acetyl-D-galactosaminyl-(N-acetylneuraminyl)-D-galactosyl-D-glucosylceramide + H2O <=> GM3 + N-Acetyl-D-galactosamine (R04586, EC 3.2.1.52). Catalysed by hexosaminidase: CP971_21010.
  Phenylpropanoate <=> cis-3-(Carboxy-ethyl)-3,5-cyclo-hexadiene-1,2-diol. Phenylpropanoate + Oxygen + NADH + H+ <=> cis-3-(Carboxy-ethyl)-3,5-cyclo-hexadiene-1,2-diol + NAD+ (R06782, EC 1.14.12.19). Catalysed by 3-phenylpropionate/trans-cinnamate dioxygenase ferredoxin reductase component: CP971_02415, CP971_24540; 3-phenylpropionate/trans-cinnamate dioxygenase ferredoxin component: CP971_09330.
  5-Hydroxyindoleacetaldehyde <=> 5-Hydroxyindoleacetate. 5-Hydroxyindoleacetaldehyde + NAD+ + H2O <=> 5-Hydroxyindoleacetate + H+ + NADH (R04903, EC 1.2.1.3). Catalysed by aldehyde dehydrogenase (NAD+): CP971_09990, CP971_20365, CP971_24980.
  5-Hydroxykynurenamine <=> 4,6-Dihydroxyquinoline. 5-Hydroxykynurenamine + H2O + Oxygen <=> 4,6-Dihydroxyquinoline + Ammonia + Hydrogen peroxide + H2O (R04908, EC 1.4.3.4). Catalysed by monoamine oxidase: CP971_02135, CP971_15310.
  5-Hydroxykynurenamine <=> 5-Hydroxykynurenine. 5-Hydroxykynurenamine + CO2 <=> 5-Hydroxykynurenine (R04909, EC 4.1.1.28). Catalysed by aromatic-L-amino-acid/L-tryptophan decarboxylase: CP971_03670, CP971_24285.
  L-Selenocysteine <=> L-Selenocystathionine. O-Phosphorylhomoserine + L-Selenocysteine <=> L-Selenocystathionine + Orthophosphate (R04944, EC 2.5.1.48). Catalysed by cystathionine gamma-synthase: CP971_13300.
  L-Selenocystathionine <=> Selenohomocysteine. L-Selenocystathionine + H2O <=> Selenohomocysteine + Ammonia + Pyruvate (R04941, EC 4.4.1.13). Catalysed by cysteine-S-conjugate beta-lyase: CP971_05365.
  Selenohomocysteine <=> L-Selenomethionine. Selenohomocysteine + 5-Methyltetrahydropteroyltri-L-glutamate <=> L-Selenomethionine + Tetrahydropteroyltri-L-glutamate (R09365, EC 2.1.1.13, 2.1.1.14). Catalysed by 5-methyltetrahydrofolate--homocysteine methyltransferase: metH; 5-methyltetrahydropteroyltriglutamate--homocysteine methyltransferase: CP971_32450.
  L-Selenomethionine <=> Selenomethionyl-tRNA(Met). ATP + L-Selenomethionine + tRNA(Met) <=> AMP + Diphosphate + Selenomethionyl-tRNA(Met) (R04773, EC 6.1.1.10). Catalysed by methionyl-tRNA synthetase: CP971_13615, CP971_15580, CP971_29845.
  L-Selenocysteine <=> L-Selenocystathionine. O-Succinyl-L-homoserine + L-Selenocysteine <=> L-Selenocystathionine + Succinate (R04946, EC 2.5.1.48). Catalysed by cystathionine gamma-synthase: CP971_13300.
  GA2 <=> Lactosylceramide. GA2 + H2O <=> Lactosylceramide + N-Acetyl-D-galactosamine (R03492, EC 3.2.1.52). Catalysed by hexosaminidase: CP971_21010.
  2',3'-Cyclic GMP <=> Guanosine 3'-phosphate. 2',3'-Cyclic GMP + H2O <=> Guanosine 3'-phosphate (R05135, EC 3.1.4.16). Catalysed by 2',3'-cyclic-nucleotide 2'-phosphodiesterase / 3'-nucleotidase: CP971_25000.
  Guanosine 3'-phosphate <=> Guanosine. Guanosine 3'-phosphate + H2O <=> Guanosine + Orthophosphate (R02148, EC 3.1.3.6). Catalysed by 2',3'-cyclic-nucleotide 2'-phosphodiesterase / 3'-nucleotidase: CP971_25000.
  trans-3-Chloroacrylic acid <=> trans-3-Chloroallyl aldehyde. trans-3-Chloroallyl aldehyde + H2O <=> trans-3-Chloroacrylic acid + 2 H+ (R05237, EC 1.2.1.3). Catalysed by aldehyde dehydrogenase (NAD+): CP971_09990, CP971_20365, CP971_24980.
  trans-3-Chloroallyl aldehyde <=> trans-3-Chloro-2-propene-1-ol. trans-3-Chloro-2-propene-1-ol + NAD+ <=> trans-3-Chloroallyl aldehyde + NADH + H+ (R05233, EC 1.1.1.1). Catalysed by S-(hydroxymethyl)glutathione dehydrogenase / alcohol dehydrogenase: CP971_23750; acetaldehyde dehydrogenase / alcohol dehydrogenase: CP971_01255.
  cis-3-Chloroacrylic acid <=> cis-3-Chloroallyl aldehyde. cis-3-Chloroallyl aldehyde + H2O <=> cis-3-Chloroacrylic acid + 2 H+ (R05238, EC 1.2.1.3). Catalysed by aldehyde dehydrogenase (NAD+): CP971_09990, CP971_20365, CP971_24980.
  cis-3-Chloroallyl aldehyde <=> cis-3-Chloro-2-propene-1-ol. cis-3-Chloro-2-propene-1-ol + NAD+ <=> cis-3-Chloroallyl aldehyde + NADH + H+ (R05234, EC 1.1.1.1). Catalysed by S-(hydroxymethyl)glutathione dehydrogenase / alcohol dehydrogenase: CP971_23750; acetaldehyde dehydrogenase / alcohol dehydrogenase: CP971_01255.
  Chloroacetic acid <=> Chloroacetaldehyde. Chloroacetaldehyde + NAD+ + H2O <=> Chloroacetic acid + NADH + H+ (R05286, EC 1.2.1.3). Catalysed by aldehyde dehydrogenase (NAD+): CP971_09990, CP971_20365, CP971_24980.
  Chloroacetic acid <=> Glycolate. Chloroacetic acid + H2O <=> Glycolate + Hydrochloric acid (R05287, EC 3.8.1.3). Catalysed by haloacetate dehalogenase: CP971_02565.
  Cobalt-precorrin 3 <=> Cobalt-precorrin 4. Cobalt-precorrin 3 + S-Adenosyl-L-methionine <=> Cobalt-precorrin 4 + S-Adenosyl-L-homocysteine (R05809, EC 2.1.1.131). Catalysed by precorrin-2 C20-methyltransferase / precorrin-3B C17-methyltransferase: CP971_05295; cobalt-precorrin 5A hydrolase / cobalt-factor III methyltransferase / precorrin-3B C17-methyltransferase: CP971_09060.
  L-Allothreonine <=> Glycine. L-Allothreonine <=> Glycine + Acetaldehyde (R06171, EC 4.1.2.48). Catalysed by threonine aldolase: CP971_04870, CP971_28270.
  7,9,12-Decaketide intermediate 4 <=> 7,9,12-Decaketide intermediate 5. 7,9,12-Decaketide intermediate 4 + NADPH + H+ <=> 7,9,12-Decaketide intermediate 5 + NADP+ (R09264, EC 1.1.1.-). Catalysed by ketoreductase: CP971_23995.
  7,9,12-Decaketide intermediate 6 <=> 12-Deoxyaklanonic acid (R09326). Catalysed by cyclase: CP971_24010.
  Linamarin <=> Acetone cyanohydrin. Linamarin + H2O <=> Acetone cyanohydrin + beta-D-Glucose (R10040, EC 3.2.1.21). Catalysed by beta-glucosidase: CP971_23680; beta-glucosidase: CP971_02995.
  (S)-2-Aminobutanoate <=> 2-Oxobutanoate. (S)-2-Aminobutanoate + 2-Oxoglutarate <=> 2-Oxobutanoate + L-Glutamate (R10991, EC 2.6.1.42). Catalysed by branched-chain amino acid aminotransferase: CP971_11330, CP971_26990.
  (S)-2-Aminobutanoate <=> gamma-L-Glutamyl-L-2-aminobutyrate. ATP + L-Glutamate + (S)-2-Aminobutanoate <=> ADP + Orthophosphate + gamma-L-Glutamyl-L-2-aminobutyrate (R10993, EC 6.3.2.2). Catalysed by glutamate---cysteine ligase: CP971_02140, egtA.
  Bilirubin <=> Biliverdin. Bilirubin + Oxidised coenzyme F420-(gamma-Glu)n <=> Biliverdin + Reduced coenzyme F420-(gamma-Glu)n (R12481, EC 1.3.98.-). Catalysed by F420H(2)-dependent biliverdin reductase: CP971_02290.
  Daidzin <=> Daidzein. Daidzin + H2O <=> Daidzein + beta-D-Glucose (R13051, EC 3.2.1.21). Catalysed by beta-glucosidase: CP971_23680; beta-glucosidase: CP971_02995.
  Acyl-[acyl-carrier protein] + Malonyl-[acyl-carrier protein] <=> 3-Oxoacyl-[acyl-carrier protein] + CO2 + Acyl-carrier protein (R02768, EC 2.3.1.179). Catalysed by 3-oxoacyl-[acyl-carrier-protein] synthase II: CP971_15640, CP971_15645, fabF.

## Other genes on the map
  CP971_13510: acyl-CoA desaturase [K00507; EC 1.14.19.1]
  atpB (CP971_11930): ATP synthase F0 subunit A [K02108]
  CP971_11920: F0F1 ATP synthase subunit B [K02109]
  CP971_15365: hypothetical protein [K02109]
  CP971_23585: hypothetical protein [K02109]
  atpE (CP971_11925): ATP synthase F0 subunit C [K02110]
  CP971_11910: F0F1 ATP synthase subunit alpha [K02111; EC 7.1.2.2, 7.2.2.1]
  atpD (CP971_11900): F0F1 ATP synthase subunit beta [K02112; EC 7.1.2.2, 7.2.2.1]
  CP971_11915: F0F1 ATP synthase subunit delta [K02113]
  CP971_11895: F0F1 ATP synthase subunit epsilon [K02114]
  CP971_11905: F0F1 ATP synthase subunit gamma [K02115]
  ctaD (CP971_24330): cytochrome c oxidase subunit I [K02274; EC 7.1.1.9]
  ctaD (CP971_30540): cytochrome c oxidase subunit I [K02274; EC 7.1.1.9]
  coxB (CP971_24325): cytochrome c oxidase subunit II [K02275; EC 7.1.1.9]
  CP971_24365: heme-copper oxidase subunit III [K02276; EC 7.1.1.9]
  nagB (CP971_01970): glucosamine-6-phosphate deaminase [K02564; EC 3.5.99.6]
  CP971_24625: cell division protein [K03587; EC 3.4.16.4]
  CP971_04325: NAD(P)/FAD-dependent oxidoreductase [K03885; EC 1.6.5.9]
  CP971_13375: NAD(P)/FAD-dependent oxidoreductase [K03885; EC 1.6.5.9]
  CP971_14990: NAD(P)/FAD-dependent oxidoreductase [K03885; EC 1.6.5.9]
  CP971_03105: cytochrome B6 [K03887; EC 7.1.1.8]
  CP971_24360: cystathionine beta-lyase [K03889; EC 7.1.1.8]
  CP971_24355: ubiquinol-cytochrome C reductase [K03890; EC 7.1.1.8]
  CP971_24350: ubiquinol-cytochrome c reductase cytochrome b subunit [K03891; EC 7.1.1.8]
  CP971_26230: ubiquinol-cytochrome c reductase cytochrome b subunit [K03891; EC 7.1.1.8]
  CP971_31295: ubiquinol-cytochrome c reductase cytochrome b subunit [K03891; EC 7.1.1.8]
  CP971_13650: penicillin-binding protein 2 [K05364]
  CP971_16345: penicillin-binding protein 2 [K05364]
  CP971_13795: D-alanyl-D-alanine carboxypeptidase [K07258; EC 3.4.16.4]
  CP971_20190: D-alanyl-D-alanine carboxypeptidase [K07258; EC 3.4.16.4]
  CP971_30595: D-alanyl-D-alanine carboxypeptidase [K07258; EC 3.4.16.4]
  dacB (CP971_14750): D-alanyl-D-alanine carboxypeptidase/D-alanyl-D-alanine-endopeptidase [K07259; EC 3.4.16.4, 3.4.21.-]
  CP971_29510: L-lysine 6-monooxygenase [K10531; EC 1.14.13.195, 1.14.13.196]
  CP971_15335: cytochrome P450 [K21164]
  CP971_23945: flavin reductase [K21297; EC 1.5.1.36]
  CP971_02090: acid phosphatase [K21302; EC 3.1.3.64]
  CP971_09055: acid phosphatase [K21302; EC 3.1.3.64]
  CP971_24335: cytochrome c oxidase subunit 4 [K27109; EC 7.1.1.9]

## Modules complete in this genome
  Valine/isoleucine biosynthesis, pyruvate => valine / 2-oxobutanoate => isoleucine (M00019)
  Serine biosynthesis, glycerate-3P => serine (M00020)
  Cysteine biosynthesis, serine => cysteine (M00021)
  C10-C20 isoprenoid biosynthesis, bacteria (M00364)
  C10-C20 isoprenoid biosynthesis, archaea (M00365)
  Histidine biosynthesis, PRPP => histidine (M00026)
  Ornithine biosynthesis, glutamate => ornithine (M00028)
  De novo purine biosynthesis, PRPP + glutamine => IMP (M00048)
  Adenine ribonucleotide biosynthesis, IMP => ADP,ATP (M00049)
  Guanine ribonucleotide biosynthesis, IMP => GDP,GTP (M00050)
  Pyrimidine ribonucleotide biosynthesis, UMP => UDP/UTP,CDP/CTP (M00052)
  Polyamine biosynthesis, arginine => ornithine => putrescine (M00134)
  Deoxyribonucleotide biosynthesis, ADP/GDP/CDP/UDP => dATP/dGTP/dCTP/dUTP (M00053)
  beta-Oxidation, acyl-CoA synthesis (M00086)
  GABA biosynthesis, eukaryotes, putrescine => GABA (M00135)
  NADH:quinone oxidoreductase, prokaryotes (M00144)
  Succinate dehydrogenase, prokaryotes (M00149)
  Citrate cycle, first carbon oxidation, oxaloacetate => 2-oxoglutarate (M00010)
  Citrate cycle, second carbon oxidation, 2-oxoglutarate => oxaloacetate (M00011)
  Glycolysis, core module involving three-carbon compounds (M00002)
  Gluconeogenesis, oxaloacetate => fructose-6P (M00003)
  Pentose phosphate pathway (Pentose phosphate cycle) (M00004)
  PRPP biosynthesis, ribose-5P => PRPP (M00005)
  Pentose phosphate pathway, oxidative phase, glucose-6P => ribulose-5P (M00006)
  Glycolysis (Embden-Meyerhof pathway), glucose => pyruvate (M00001)
  NAD biosynthesis, aspartate => quinolinate => NAD (M00115)
  Pantothenate biosynthesis, valine/L-aspartate => pantothenate (M00119)
  Pentose phosphate pathway, non-oxidative phase, fructose-6P => ribose-5P (M00007)
  Citrate cycle (TCA cycle, Krebs cycle) (M00009)
  Proline biosynthesis, glutamate => proline (M00015)
  Lysine biosynthesis, succinyl-DAP pathway, aspartate => lysine (M00016)
  Methionine biosynthesis, aspartate => homoserine => methionine (M00017)
  Threonine biosynthesis, aspartate => homoserine => threonine (M00018)
  Coenzyme A biosynthesis, pantothenate => CoA (M00120)
  Cobalamin biosynthesis, cobyrinate a,c-diamide => cobalamin (M00122)
  Biotin biosynthesis, pimeloyl-ACP/CoA => biotin (M00123)
  Clavaminate biosynthesis, arginine + glyceraldehyde-3P => clavaminate (M00674)
  C5 isoprenoid biosynthesis, non-mevalonate pathway (M00096)
  Propanoyl-CoA metabolism, propanoyl-CoA => succinyl-CoA (M00741)
  Assimilatory sulfate reduction, sulfate => H2S (M00176)
  Type II polyketide backbone biosynthesis, acyl-CoA + malonyl-CoA => polyketide (M00778)
  Tetracycline/oxytetracycline biosynthesis, pretetramide => tetracycline/oxytetracycline (M00780)
  Cytochrome bc1 complex respiratory unit (M00151)
  Cytochrome c oxidase, prokaryotes (M00155)
  UDP-Glc biosynthesis, Glc => UDP-Glc (M00549)
  Glycine cleavage system (M00621)
  Galactose degradation, Leloir pathway, galactose => alpha-D-glucose-1P (M00632)
  UDP-Gal biosynthesis, Gal => UDP-Gal (M00554)
  Isoleucine biosynthesis, threonine => 2-oxobutanoate => isoleucine (M00570)
  F-type ATPase, prokaryotes and chloroplasts (M00157)
  Phosphate acetyltransferase-acetate kinase pathway, acetyl-CoA => acetate (M00579)
  Leucine biosynthesis, 2-oxoisovalerate => 2-oxoisocaproate (M00432)
  CAM (Crassulacean acid metabolism), dark (M00168)
  Pyruvate oxidation, pyruvate => acetyl-CoA (M00307)
  beta-Oxidation (M00087)
  Phosphatidylethanolamine (PE) biosynthesis, PA => PS => PE (M00093)
  Chlortetracycline biosynthesis, pretetramide => chlortetracycline (M00823)
  Arginine biosynthesis, ornithine => arginine (M00844)
  Siroheme biosynthesis, glutamyl-tRNA => siroheme (M00846)
  Lipoic acid biosynthesis, plants and bacteria, octanoyl-ACP => dihydrolipoyl-E2/H (M00881)
  Pyrimidine deoxyribonucleotide biosynthesis, UDP => dTTP (M00938)
  Proline degradation, proline => glutamate (M00970)
  Proline metabolism (M00972)
  Heme biosynthesis, bacteria, glutamyl-tRNA => coproporphyrin III => heme (M00926)
  UDP-GlcNAc biosynthesis, prokaryotes, Fru-6P => UDP-GlcNAc (M00909)
  Pyridoxal phosphate biosynthesis, R5P + glyceraldehyde-3P + glutamine => pyridoxal-P (M00916)
  Menaquinone biosynthesis, futalosine pathway (M00930)
  UDP-MurNAc biosynthesis, Fru-6P => UDP-MurNAc (M00995)
  Ornithine-ammonia cycle (M00978)
  GDP-Man biosynthesis, Fru-6P => GDP-Man (M01000)

## Related pathways
  Glycolysis / Gluconeogenesis; Citrate cycle (TCA cycle); Pentose phosphate pathway; Pentose and glucuronate interconversions; Fructose and mannose metabolism; Galactose metabolism; Ascorbate and aldarate metabolism; Fatty acid biosynthesis; Fatty acid degradation; Ubiquinone and other terpenoid-quinone biosynthesis; Oxidative phosphorylation; Arginine biosynthesis; Purine metabolism; Pyrimidine metabolism; Alanine, aspartate and glutamate metabolism; Tetracycline biosynthesis; Glycine, serine and threonine metabolism; Monobactam biosynthesis; Cysteine and methionine metabolism; Valine, leucine and isoleucine degradation; Valine, leucine and isoleucine biosynthesis; Lysine biosynthesis; Lysine degradation; Penicillin and cephalosporin biosynthesis; Arginine and proline metabolism; Clavulanic acid biosynthesis; Carbapenem biosynthesis; Histidine metabolism; Tyrosine metabolism; Phenylalanine metabolism; Chlorocyclohexane and chlorobenzene degradation; Benzoate degradation; Fluorobenzoate degradation; Tryptophan metabolism; Phenylalanine, tyrosine and tryptophan biosynthesis; Novobiocin biosynthesis; Phenazine biosynthesis; beta-Alanine metabolism; Taurine and hypotaurine metabolism; Selenocompound metabolism; Cyanoamino acid metabolism; D-Amino acid metabolism; Glutathione metabolism; Starch and sucrose metabolism; Other glycan degradation; Other types of O-glycan biosynthesis; Mannose type O-glycan biosynthesis; Amino sugar and nucleotide sugar metabolism; Streptomycin biosynthesis; Polyketide sugar unit biosynthesis; Acarbose and validamycin biosynthesis; O-Antigen nucleotide sugar biosynthesis; O-Antigen repeat unit biosynthesis; Exopolysaccharide biosynthesis; Peptidoglycan biosynthesis; Teichoic acid biosynthesis; Glycerolipid metabolism; Inositol phosphate metabolism; Glycerophospholipid metabolism; Ether lipid metabolism; alpha-Linolenic acid metabolism; Sphingolipid metabolism; Pyruvate metabolism; Toluene degradation; Chloroalkane and chloroalkene degradation; Naphthalene degradation; Aminobenzoate degradation; Glyoxylate and dicarboxylate metabolism; Nitrotoluene degradation; Propanoate metabolism; Styrene degradation; Butanoate metabolism; C5-Branched dibasic acid metabolism; One carbon pool by folate; Methane metabolism; Carbon fixation by Calvin cycle; Other carbon fixation pathways; Thiamine metabolism; Riboflavin metabolism; Vitamin B6 metabolism; Nicotinate and nicotinamide metabolism; Pantothenate and CoA biosynthesis; Biotin metabolism; Lipoic acid metabolism; Folate biosynthesis; Porphyrin metabolism; Terpenoid backbone biosynthesis; Limonene degradation; Carotenoid biosynthesis; Pinene, camphor and geraniol degradation; Sesquiterpenoid and triterpenoid biosynthesis; Nitrogen metabolism; Sulfur metabolism; Caprolactam degradation; Degradation of flavonoids; Steroid degradation; Biosynthesis of various other secondary metabolites; Biosynthesis of various antibiotics; Biosynthesis of various plant secondary metabolites; Biosynthesis of unsaturated fatty acids; Biosynthesis of siderophore group nonribosomal peptides; Biosynthesis of vancomycin group antibiotics; Biosynthesis of type II polyketide backbone; Biosynthesis of type II polyketide products; Biosynthesis of enediyne antibiotics
